Galactose metabolism in Gardnerella vaginalis
Subsystem of 2702.191 (emmamglass/PATHGENN), a genome-scale metabolic model of Gardnerella vaginalis. It holds 7 reactions and 18 genes.
The model file names no subsystems; reactions are grouped by the subsystem or pathway that their identifiers have in BiGG, VMH, KEGG or MetaCyc, so a group may be only a fragment of its pathway.
Gene identifiers with a prefix, such as lrs:PX52LOC_03356, appear to be sequence matches in KEGG and can belong to other species.

- beta-Lactose + H2O <=> beta D-Galactose + ALPHA-D-GLUCOSE in the cytosol. Lactose galactohydrolase (EC 3.2.1.108), encoded by lrs:PX52LOC_03356 or alus:STSP2_02529 or gvh:HMPREF9231_1385 or bbp:BBPR_0482 or gvg:HMPREF0421_21247 or gvg:HMPREF0421_21246.
- Sucrose + H2O <=> D-Fructose + ALPHA-D-GLUCOSE in the cytosol. Sucrose Alpha-Glucohydrolase (EC 3.2.1.10, 3.2.1.20, 3.2.1.26), encoded by bfr:BF1397 or gvg:HMPREF0421_20204 or aft:BBF96_01660 or ane:AN27039_2097.
- UDP-glucose <=> UDP-galactose in the cytosol. 4-epimerase (EC 5.1.3.2), encoded by gvg:HMPREF0421_21174 or con:TQ29_09885.
- UDP-galactose <=> UDP-D-galacto-1,4-furanose in the cytosol. UDP-D-galactopyranose furanomutase (EC 5.4.99.9), encoded by gvg:HMPREF0421_20414 or lacy:A4V08_23345.
- D-Galactose 1-phosphate + UDP-glucose <=> UDP-galactose + Glucose-1-phosphate in the cytosol. UDPglucose:alpha-D-galactose-1-phosphate uridylyltransferase (EC 2.7.7.12), encoded by gvh:HMPREF9231_0439 or gvg:HMPREF0421_21183.
- ATP + Galactose <=> ADP + H+ + D-Galactose 1-phosphate in the cytosol. ATP:D-galactose 1-phosphotransferase (EC 2.7.1.6), encoded by gvg:HMPREF0421_21182.
- beta-Lactose + Protein N-pros-phosphohistidine <=> Lactose-6-phosphate + Protein histidine in the cytosol. Protein-N(pai)-phosphohistidine:sugar N(pai)-phosphotransferase (EC 2.7.1.69), encoded by erm:EYR00_14535.